Pathway: Carbon metabolism - Streptomyces formicae
KEGG pathway sfk01200
Organism: Streptomyces formicae (Prokaryotes > Bacteria > Actinomycetota > Streptomyces)
Projected from a reference pathway through KEGG orthologs, so not all of it need apply to this organism.
Class: Pathway map

Pentose phosphate pathway (Pentose phosphate cycle) (module M00004, complete in this genome)
1) beta-D-Glucose 6-phosphate => D-Glucono-1,5-lactone 6-phosphate. beta-D-Glucose 6-phosphate + NADP+ <=> D-Glucono-1,5-lactone 6-phosphate + NADPH + H+ (R02736, EC 1.1.1.363, 1.1.1.49). Catalysed by glucose-6-phosphate 1-dehydrogenase: KY5_1861. Alternatively: beta-D-Glucose 6-phosphate + NAD+ <=> D-Glucono-1,5-lactone 6-phosphate + NADH + H+ (R10907, EC 1.1.1.363). Catalysed by glucose-6-phosphate 1-dehydrogenase: KY5_1861.
2) D-Glucono-1,5-lactone 6-phosphate => 6-Phospho-D-gluconate. D-Glucono-1,5-lactone 6-phosphate + H2O <=> 6-Phospho-D-gluconate (R02035, EC 3.1.1.31). Catalysed by 6-phosphogluconolactonase: KY5_1863; 6-phosphogluconolactonase: KY5_7795c.
3) 6-Phospho-D-gluconate => D-Ribulose 5-phosphate. 6-Phospho-D-gluconate + NADP+ <=> D-Ribulose 5-phosphate + CO2 + NADPH + H+ (R01528, EC 1.1.1.44). Catalysed by 6-phosphogluconate dehydrogenase: KY5_4064. Alternatively: 6-Phospho-D-gluconate + NAD+ <=> D-Ribulose 5-phosphate + CO2 + NADH + H+ (R10221, EC 1.1.1.343). Catalysed by 6-phosphogluconate dehydrogenase: KY5_4064.
4) D-Ribulose 5-phosphate <=> D-Xylulose 5-phosphate (R01529, EC 5.1.3.1). Catalysed by ribulose-phosphate 3-epimerase: KY5_1246c.
5) From the product of step 3: D-Ribulose 5-phosphate <=> D-Ribose 5-phosphate. D-Ribose 5-phosphate <=> D-Ribulose 5-phosphate (R01056, EC 5.3.1.6). Catalysed by ribose 5-phosphate isomerase B: KY5_2756c.
6) D-Ribose 5-phosphate + D-Xylulose 5-phosphate <=> Sedoheptulose 7-phosphate + D-Glyceraldehyde 3-phosphate. Sedoheptulose 7-phosphate + D-Glyceraldehyde 3-phosphate <=> D-Ribose 5-phosphate + D-Xylulose 5-phosphate (R01641, EC 2.2.1.1). Catalysed by transketolase: KY5_0568, KY5_1859, KY5_6842, KY5_7185c.
7) Sedoheptulose 7-phosphate + D-Glyceraldehyde 3-phosphate <=> D-Erythrose 4-phosphate + D-Fructose 6-phosphate (R08575, EC 2.2.1.2). Catalysed by transaldolase: KY5_1860.
8) D-Erythrose 4-phosphate + D-Xylulose 5-phosphate <=> D-Fructose 6-phosphate + D-Glyceraldehyde 3-phosphate. D-Fructose 6-phosphate + D-Glyceraldehyde 3-phosphate <=> D-Erythrose 4-phosphate + D-Xylulose 5-phosphate (R01067, EC 2.2.1.1). Catalysed by transketolase: KY5_0568, KY5_1859, KY5_6842, KY5_7185c.
9) D-Fructose 6-phosphate <=> alpha-D-Glucose 6-phosphate. alpha-D-Glucose 6-phosphate <=> D-Fructose 6-phosphate (R13199, EC 5.3.1.9). Catalysed by glucose-6-phosphate isomerase: KY5_1866c.
10) alpha-D-Glucose 6-phosphate <=> beta-D-Glucose 6-phosphate (R02739, EC 5.3.1.9). Catalysed by glucose-6-phosphate isomerase: KY5_1866c.

Glycolysis (Embden-Meyerhof pathway), glucose => pyruvate (module M00001, complete in this genome)
1) alpha-D-Glucose => alpha-D-Glucose 6-phosphate. ATP + alpha-D-Glucose <=> ADP + alpha-D-Glucose 6-phosphate (R01786, EC 2.7.1.2). Catalysed by glucokinase: KY5_0889c, KY5_2111c, KY5_3680, KY5_6629. Alternatively: Polyphosphate + alpha-D-Glucose <=> Polyphosphate + alpha-D-Glucose 6-phosphate (R02189, EC 2.7.1.63). Catalysed by polyphosphate glucokinase: KY5_5180.
2) alpha-D-Glucose 6-phosphate <=> D-Fructose 6-phosphate. Reaction R13199 (KY5_1866c), as in step 9 of module M00004.
3) D-Fructose 6-phosphate => D-Fructose 1,6-bisphosphate. ATP + D-Fructose 6-phosphate <=> ADP + D-Fructose 1,6-bisphosphate (R00756, EC 2.7.1.11). Catalysed by ATP-dependent phosphofructokinase / diphosphate-dependent phosphofructokinase: KY5_0348, KY5_2102c, KY5_5552.
4) D-Fructose 1,6-bisphosphate <=> Glycerone phosphate + D-Glyceraldehyde 3-phosphate (R01068, EC 4.1.2.13). Catalysed by fructose-bisphosphate aldolase, class II: KY5_0987, KY5_4254.
5) Glycerone phosphate <=> D-Glyceraldehyde 3-phosphate. D-Glyceraldehyde 3-phosphate <=> Glycerone phosphate (R01015, EC 5.3.1.1). Catalysed by triosephosphate isomerase (TIM): KY5_1869c.
6) D-Glyceraldehyde 3-phosphate <=> 3-Phospho-D-glyceroyl phosphate. D-Glyceraldehyde 3-phosphate + Orthophosphate + NAD+ <=> 3-Phospho-D-glyceroyl phosphate + NADH + H+ (R01061, EC 1.2.1.12). Catalysed by glyceraldehyde 3-phosphate dehydrogenase (phosphorylating): KY5_1871c, KY5_6416c, KY5_7208.
7) 3-Phospho-D-glyceroyl phosphate <=> 3-Phospho-D-glycerate. ATP + 3-Phospho-D-glycerate <=> ADP + 3-Phospho-D-glyceroyl phosphate (R01512, EC 2.7.2.3). Catalysed by phosphoglycerate kinase: KY5_1870c.
8) 3-Phospho-D-glycerate <=> 2-Phospho-D-glycerate. 2-Phospho-D-glycerate <=> 3-Phospho-D-glycerate (R01518, EC 5.4.2.11). Catalysed by 2,3-bisphosphoglycerate-dependent phosphoglycerate mutase: KY5_3745c.
9) 2-Phospho-D-glycerate <=> Phosphoenolpyruvate. 2-Phospho-D-glycerate <=> Phosphoenolpyruvate + H2O (R00658, EC 4.2.1.11). Catalysed by enolase 1/2/3: KY5_3293c, KY5_4321c.
10) Phosphoenolpyruvate => Pyruvate. ATP + Pyruvate <=> ADP + Phosphoenolpyruvate (R00200, EC 2.7.1.40). Catalysed by pyruvate kinase: KY5_1972c, KY5_5549c.

Citrate cycle (TCA cycle, Krebs cycle) (module M00009, complete in this genome)
1) Acetyl-CoA + Oxaloacetate <=> Citrate. Citrate + CoA <=> Acetyl-CoA + H2O + Oxaloacetate (R00351, EC 2.3.3.1). Catalysed by citrate synthase: KY5_2891c, KY5_3574, KY5_5965c, KY5_5966.
2) Citrate => Isocitrate. Citrate <=> cis-Aconitate + H2O (R01325, EC 4.2.1.3). Catalysed by aconitate hydratase A / 2-methylisocitrate dehydratase: KY5_6133. Then: Isocitrate <=> cis-Aconitate + H2O (R01900, EC 4.2.1.3). Catalysed by aconitate hydratase A / 2-methylisocitrate dehydratase: KY5_6133. Alternatively: Citrate <=> Isocitrate (R01324, EC 4.2.1.3). Catalysed by aconitate hydratase A / 2-methylisocitrate dehydratase: KY5_6133.
3) Isocitrate => 2-Oxoglutarate. Isocitrate + NADP+ <=> Oxalosuccinate + NADPH + H+ (R01899, EC 1.1.1.42). Catalysed by isocitrate dehydrogenase: KY5_1371c. Then: Oxalosuccinate <=> 2-Oxoglutarate + CO2 (R00268, EC 1.1.1.42). Catalysed by isocitrate dehydrogenase: KY5_1371c. Alternatively: Isocitrate + NADP+ <=> 2-Oxoglutarate + CO2 + NADPH + H+ (R00267, EC 1.1.1.42). Catalysed by isocitrate dehydrogenase: KY5_1371c.
4) 2-Oxoglutarate + Enzyme N6-(lipoyl)lysine => [Dihydrolipoyllysine-residue succinyltransferase] S-succinyldihydrolipoyllysine. 2-Oxoglutarate + Thiamin diphosphate <=> 3-Carboxy-1-hydroxypropyl-ThPP + CO2 (R00621, EC 1.2.4.2). Catalysed by multifunctional 2-oxoglutarate metabolism enzyme: KY5_5413c. Then: 3-Carboxy-1-hydroxypropyl-ThPP + Enzyme N6-(lipoyl)lysine <=> [Dihydrolipoyllysine-residue succinyltransferase] S-succinyldihydrolipoyllysine + Thiamin diphosphate (R03316, EC 1.2.4.2). Catalysed by multifunctional 2-oxoglutarate metabolism enzyme: KY5_5413c. Alternatively: 2-Oxoglutarate + Enzyme N6-(lipoyl)lysine <=> [Dihydrolipoyllysine-residue succinyltransferase] S-succinyldihydrolipoyllysine + CO2 (R01700, EC 1.2.4.2). Catalysed by multifunctional 2-oxoglutarate metabolism enzyme: KY5_5413c.
5) [Dihydrolipoyllysine-residue succinyltransferase] S-succinyldihydrolipoyllysine => Succinyl-CoA + Enzyme N6-(dihydrolipoyl)lysine. Succinyl-CoA + Enzyme N6-(dihydrolipoyl)lysine <=> CoA + [Dihydrolipoyllysine-residue succinyltransferase] S-succinyldihydrolipoyllysine (R02570, EC 2.3.1.61). Catalysed by multifunctional 2-oxoglutarate metabolism enzyme: KY5_5413c.
6) Enzyme N6-(dihydrolipoyl)lysine => Enzyme N6-(lipoyl)lysine. Enzyme N6-(dihydrolipoyl)lysine + NAD+ <=> Enzyme N6-(lipoyl)lysine + NADH + H+ (R07618, EC 1.8.1.4). Catalysed by dihydrolipoyl dehydrogenase: KY5_0322, KY5_2165.
Alternative to steps 4-5: 2-Oxoglutarate <=> Succinyl-CoA. 2 Reduced ferredoxin + Succinyl-CoA + CO2 + 2 H+ <=> 2 Oxidized ferredoxin + 2-Oxoglutarate + CoA (R01197, EC 1.2.7.11, 1.2.7.3). Catalysed by 2-oxoglutarate/2-oxoacid ferredoxin oxidoreductase subunit alpha: KY5_4744c; 2-oxoglutarate/2-oxoacid ferredoxin oxidoreductase subunit beta: KY5_4743c.
7) Succinyl-CoA <=> Succinate. ATP + Succinate + CoA <=> ADP + Orthophosphate + Succinyl-CoA (R00405, EC 6.2.1.5). Catalysed by succinyl-CoA synthetase alpha subunit: KY5_4900, KY5_6947; succinyl-CoA synthetase beta subunit: KY5_4899, KY5_6946.
8) Succinate <=> Fumarate. Quinone + Succinate <=> Hydroquinone + Fumarate (R02164, EC 1.3.5.1). Catalysed by succinate dehydrogenase flavoprotein subunit: KY5_4959c, KY5_5206c, KY5_7431; succinate dehydrogenase iron-sulfur subunit: KY5_4958c, KY5_5205c, KY5_7432; succinate dehydrogenase cytochrome b subunit: KY5_4961c, KY5_7430; succinate dehydrogenase membrane anchor subunit: KY5_4960c.
9) Fumarate <=> (S)-Malate. (S)-Malate <=> Fumarate + H2O (R01082, EC 4.2.1.2). Catalysed by fumarate hydratase, class I: KY5_5170c; fumarate hydratase, class II: KY5_5168c.
10) (S)-Malate <=> Oxaloacetate. (S)-Malate + NAD+ <=> Oxaloacetate + NADH + H+ (R00342, EC 1.1.1.37). Catalysed by malate dehydrogenase: KY5_4913.

Glycine cleavage system (module M00621, complete in this genome)
1) Glycine + Lipoylprotein <=> [Protein]-S8-aminomethyldihydrolipoyllysine + CO2 (R03425, EC 1.4.4.2). Catalysed by glycine cleavage system P protein (glycine dehydrogenase): KY5_1107c; glycine cleavage system P protein (glycine dehydrogenase) subunit 1: KY5_7851; glycine cleavage system P protein (glycine dehydrogenase) subunit 2: KY5_7852.
2) [Protein]-S8-aminomethyldihydrolipoyllysine + Tetrahydrofolate <=> Dihydrolipoylprotein + 5,10-Methylenetetrahydrofolate + Ammonia (R04125, EC 2.1.2.10). Catalysed by glycine cleavage system T protein (aminomethyltransferase): KY5_5625c.
3) Dihydrolipoylprotein => Lipoylprotein. Dihydrolipoylprotein + NAD+ <=> Lipoylprotein + NADH + H+ (R03815, EC 1.8.1.4). Catalysed by dihydrolipoyl dehydrogenase: KY5_0322, KY5_2165.
4) From the substrate of step 2: Glycine + Tetrahydrofolate => Ammonia + 5,10-Methylenetetrahydrofolate. Glycine + Tetrahydrofolate + NAD+ <=> 5,10-Methylenetetrahydrofolate + Ammonia + CO2 + NADH + H+ (R01221, EC 1.4.1.27). Catalysed by glycine cleavage system P protein (glycine dehydrogenase): KY5_1107c; glycine cleavage system P protein (glycine dehydrogenase) subunit 1: KY5_7851; glycine cleavage system P protein (glycine dehydrogenase) subunit 2: KY5_7852; dihydrolipoyl dehydrogenase: KY5_0322, KY5_2165; glycine cleavage system T protein (aminomethyltransferase): KY5_5625c; glycine cleavage system H protein: KY5_5624c.

Serine biosynthesis, glycerate-3P => serine (module M00020, complete in this genome)
1) 3-Phospho-D-glycerate => 3-Phosphonooxypyruvate. 3-Phospho-D-glycerate + NAD+ <=> 3-Phosphonooxypyruvate + NADH + H+ (R01513, EC 1.1.1.95). Catalysed by D-3-phosphoglycerate dehydrogenase / 2-oxoglutarate reductase: KY5_0771c, KY5_5674.
2) 3-Phosphonooxypyruvate => O-Phospho-L-serine. O-Phospho-L-serine + 2-Oxoglutarate <=> 3-Phosphonooxypyruvate + L-Glutamate (R04173, EC 2.6.1.52). Catalysed by phosphoserine aminotransferase: KY5_3597.
3) O-Phospho-L-serine => L-Serine. O-Phospho-L-serine + H2O <=> L-Serine + Orthophosphate (R00582, EC 3.1.3.3). Catalysed by phosphoserine phosphatase: KY5_1712, KY5_4022c.

Propanoyl-CoA metabolism, propanoyl-CoA => succinyl-CoA (module M00741, complete in this genome)
1) Propanoyl-CoA => (S)-Methylmalonyl-CoA. ATP + Propanoyl-CoA + HCO3- <=> ADP + Orthophosphate + (S)-Methylmalonyl-CoA (R01859, EC 6.4.1.3). Catalysed by acetyl-CoA/propionyl-CoA/long-chain acyl-CoA carboxylase, biotin carboxylase, biotin carboxyl carrier protein: KY5_5057c; propionyl-CoA/long-chain acyl-CoA carboxylase carboxyl transferase subunit: KY5_5062c; acyl-CoA carboxylase epsilon subunit: KY5_5061c.
2) (S)-Methylmalonyl-CoA => (R)-Methylmalonyl-CoA. (R)-Methylmalonyl-CoA <=> (S)-Methylmalonyl-CoA (R02765, EC 5.1.99.1). Catalysed by methylmalonyl-CoA/ethylmalonyl-CoA epimerase: KY5_5516c.
3) (R)-Methylmalonyl-CoA <=> Succinyl-CoA (R00833, EC 5.4.99.2). Catalysed by methylmalonyl-CoA mutase: KY5_0405, KY5_0406; methylmalonyl-CoA mutase, N-terminal domain: KY5_4988.

Phosphate acetyltransferase-acetate kinase pathway, acetyl-CoA => acetate (module M00579, complete in this genome)
1) Acetyl-CoA <=> Acetyl phosphate. Acetyl-CoA + Orthophosphate <=> CoA + Acetyl phosphate (R00230, EC 2.3.1.8). Catalysed by phosphate acetyltransferase: KY5_5551c.
2) Acetyl phosphate <=> Acetate. ATP + Acetate <=> ADP + Acetyl phosphate (R00315, EC 2.7.2.1). Catalysed by acetate kinase: KY5_5550c.

Reductive pentose phosphate cycle (Calvin cycle) (module M00165, partly present)
1) CO2 + D-Ribulose 1,5-bisphosphate => 3-Phospho-D-glycerate. Reaction R00024. No gene is listed for this step.
2) 3-Phospho-D-glycerate <=> 3-Phospho-D-glyceroyl phosphate. Reaction R01512 (KY5_1870c), as in step 7 of module M00001.
3) 3-Phospho-D-glyceroyl phosphate <=> D-Glyceraldehyde 3-phosphate. Reaction R01061 (KY5_1871c, KY5_6416c, KY5_7208), as in step 6 of module M00001.
4) D-Glyceraldehyde 3-phosphate <=> Glycerone phosphate. Reaction R01015 (KY5_1869c), as in step 5 of module M00001.
5) D-Glyceraldehyde 3-phosphate + Glycerone phosphate <=> D-Fructose 1,6-bisphosphate. Reaction R01068 (KY5_0987, KY5_4254), as in step 4 of module M00001.
6) D-Fructose 1,6-bisphosphate => D-Fructose 6-phosphate. D-Fructose 1,6-bisphosphate + H2O <=> D-Fructose 6-phosphate + Orthophosphate (R00762, EC 3.1.3.11). Catalysed by fructose-1,6-bisphosphatase II: KY5_5173c.
7) D-Fructose 6-phosphate + D-Glyceraldehyde 3-phosphate <=> D-Erythrose 4-phosphate + D-Xylulose 5-phosphate. Reaction R01067 (KY5_0568, KY5_1859, KY5_6842, KY5_7185c), as in step 8 of module M00004.
8) D-Erythrose 4-phosphate + Glycerone phosphate => Sedoheptulose 1,7-bisphosphate. Sedoheptulose 1,7-bisphosphate <=> Glycerone phosphate + D-Erythrose 4-phosphate (R01829, EC 4.1.2.13). Catalysed by fructose-bisphosphate aldolase, class II: KY5_0987, KY5_4254.
9) From the product of step 7: D-Erythrose 4-phosphate + D-Fructose 6-phosphate <=> Sedoheptulose 7-phosphate + D-Glyceraldehyde 3-phosphate. Reaction R08575 (KY5_1860), as in step 7 of module M00004.
10) From the product of step 8: Sedoheptulose 1,7-bisphosphate => Sedoheptulose 7-phosphate. Reaction R01845. No gene is listed for this step.
11) Sedoheptulose 7-phosphate + D-Glyceraldehyde 3-phosphate <=> D-Ribose 5-phosphate + D-Xylulose 5-phosphate. Reaction R01641 (KY5_0568, KY5_1859, KY5_6842, KY5_7185c), as in step 6 of module M00004.
12) D-Ribose 5-phosphate <=> D-Ribulose 5-phosphate. Reaction R01056 (KY5_2756c), as in step 5 of module M00004.
13) From the product of step 11: D-Xylulose 5-phosphate <=> D-Ribulose 5-phosphate. Reaction R01529 (KY5_1246c), as in step 4 of module M00004.
14) D-Ribulose 5-phosphate => D-Ribulose 1,5-bisphosphate. Reaction R01523. No gene is listed for this step.

Reductive citrate cycle (Arnon-Buchanan cycle) (module M00173, partly present)
1) Acetyl-CoA <=> Pyruvate. 2 Reduced ferredoxin + Acetyl-CoA + CO2 + 2 H+ <=> 2 Oxidized ferredoxin + Pyruvate + CoA (R01196, EC 1.2.7.11). Catalysed by 2-oxoglutarate/2-oxoacid ferredoxin oxidoreductase subunit alpha: KY5_4744c; 2-oxoglutarate/2-oxoacid ferredoxin oxidoreductase subunit beta: KY5_4743c.
2) Pyruvate => Phosphoenolpyruvate. ATP + Pyruvate + Orthophosphate <=> AMP + Phosphoenolpyruvate + Diphosphate (R00206, EC 2.7.9.1). Catalysed by pyruvate, orthophosphate dikinase: KY5_2558.
3) Phosphoenolpyruvate => Oxaloacetate. Orthophosphate + Oxaloacetate <=> H2O + Phosphoenolpyruvate + CO2 (R00345, EC 4.1.1.31). Catalysed by phosphoenolpyruvate carboxylase: KY5_3330c.
4) Oxaloacetate <=> (S)-Malate. Reaction R00342 (KY5_4913), as in step 10 of module M00009.
5) (S)-Malate <=> Fumarate. Reaction R01082 (KY5_5170c, KY5_5168c), as in step 9 of module M00009.
6) Fumarate <=> Succinate. Reaction R02164 (KY5_4959c, KY5_5206c, KY5_7431, KY5_4958c, KY5_5205c, KY5_7432, KY5_4961c, KY5_7430, KY5_4960c), as in step 8 of module M00009.
7) Succinate <=> Succinyl-CoA. Reaction R00405 (KY5_4900, KY5_6947, KY5_4899, KY5_6946), as in step 7 of module M00009.
8) Succinyl-CoA <=> 2-Oxoglutarate. Reaction R01197 (KY5_4744c, KY5_4743c), as in the alternative to steps 4-5 of module M00009.
9) 2-Oxoglutarate <=> Isocitrate. Reaction R00267 (KY5_1371c), as in step 3 of module M00009.
10) Isocitrate => cis-Aconitate. Reaction R01900 (KY5_6133), as in step 2 of module M00009.
11) cis-Aconitate => Citrate. Reaction R01325 (KY5_6133), as in step 2 of module M00009.
12) Citrate => (3S)-Citryl-CoA. Reaction R01322. No gene is listed for this step.
13) (3S)-Citryl-CoA => Oxaloacetate + Acetyl-CoA. Reaction R00354. No gene is listed for this step.

Photorespiration (module M00532, partly present)
1) D-Ribulose 1,5-bisphosphate => 2-Phosphoglycolate + 3-Phospho-D-glycerate. Reaction R03140. No gene is listed for this step.
2) 2-Phosphoglycolate => Glycolate. Reaction R01334. No gene is listed for this step.
3) Glycolate + Oxygen => Glyoxylate + Hydrogen peroxide. Reaction R00475. No gene is listed for this step.
4) Hydrogen peroxide => Oxygen. 2 Hydrogen peroxide <=> Oxygen + 2 H2O (R00009, EC 1.11.1.6). Catalysed by catalase: KY5_5164c, KY5_5332, KY5_6536c, KY5_6861c.
5) From the product of step 3: Glyoxylate + L-Glutamate => 2-Oxoglutarate + Glycine. Glycine + 2-Oxoglutarate <=> Glyoxylate + L-Glutamate (R00372, EC 2.6.1.44). Catalysed by alanine-glyoxylate transaminase / serine-glyoxylate transaminase / serine-pyruvate transaminase: KY5_0746c.
Alternative to step 5: Glyoxylate => Glycine. L-Alanine + Glyoxylate <=> Pyruvate + Glycine (R00369, EC 2.6.1.44). Catalysed by alanine-glyoxylate transaminase / serine-glyoxylate transaminase / serine-pyruvate transaminase: KY5_0746c.
6) Glycine => L-Serine. 5,10-Methylenetetrahydrofolate + Glycine + H2O <=> Tetrahydrofolate + L-Serine (R00945, EC 2.1.2.1). Catalysed by glycine hydroxymethyltransferase: KY5_4936, KY5_5482, KY5_5623c.
7) L-Serine + Glyoxylate <=> Hydroxypyruvate + Glycine (R00588, EC 2.6.1.45). Catalysed by alanine-glyoxylate transaminase / serine-glyoxylate transaminase / serine-pyruvate transaminase: KY5_0746c.
8) Hydroxypyruvate => D-Glycerate. Reaction R01388 or R01392. No gene is listed for this step.
9) D-Glycerate => 3-Phospho-D-glycerate. Reaction R01514. No gene is listed for this step.
10) From the product of step 7: Glycine => Ammonia. Reaction R01221 (KY5_1107c, KY5_7851, KY5_7852, KY5_0322, KY5_2165, KY5_5625c, KY5_5624c), as in step 4 of module M00621.

Semi-phosphorylative Entner-Doudoroff pathway, gluconate => glycerate-3P (module M00308, partly present)
1) D-Gluconic acid => 2-Dehydro-3-deoxy-D-gluconate. Reaction R01538. No gene is listed for this step.
2) 2-Dehydro-3-deoxy-D-gluconate => 2-Dehydro-3-deoxy-6-phospho-D-gluconate. ATP + 2-Dehydro-3-deoxy-D-gluconate <=> ADP + 2-Dehydro-3-deoxy-6-phospho-D-gluconate (R01541, EC 2.7.1.45). Catalysed by 2-dehydro-3-deoxygluconokinase: KY5_2435, KY5_5128.
3) 2-Dehydro-3-deoxy-6-phospho-D-gluconate <=> D-Glyceraldehyde 3-phosphate + Pyruvate (R05605, EC 4.1.2.14). Catalysed by 2-dehydro-3-deoxyphosphogluconate aldolase / (4S)-4-hydroxy-2-oxoglutarate aldolase: KY5_2357, KY5_2434.
4) D-Glyceraldehyde 3-phosphate <=> 3-Phospho-D-glyceroyl phosphate. Reaction R01061 (KY5_1871c, KY5_6416c, KY5_7208), as in step 6 of module M00001.
5) 3-Phospho-D-glyceroyl phosphate <=> 3-Phospho-D-glycerate. Reaction R01512 (KY5_1870c), as in step 7 of module M00001.

Further reactions
Acetyl-CoA => Malonyl-CoA. ATP + Acetyl-CoA + HCO3- <=> ADP + Orthophosphate + Malonyl-CoA (R00742, EC 6.4.1.2). Catalysed by acetyl-CoA carboxylase, biotin carboxylase subunit: KY5_6661c; acetyl-CoA carboxylase biotin carboxyl carrier protein: KY5_6665c; acetyl-CoA/propionyl-CoA/long-chain acyl-CoA carboxylase, biotin carboxylase, biotin carboxyl carrier protein: KY5_5057c.
3-Hydroxypropionyl-CoA => Propenoyl-CoA. 3-Hydroxypropionyl-CoA <=> Propenoyl-CoA + H2O (R03045, EC 4.2.1.17). Catalysed by 3-hydroxyacyl-CoA dehydrogenase / enoyl-CoA hydratase / 3-hydroxybutyryl-CoA epimerase: KY5_7098.
Crotonoyl-CoA <=> (S)-3-Hydroxybutanoyl-CoA. (S)-3-Hydroxybutanoyl-CoA <=> Crotonoyl-CoA + H2O (R03026, EC 4.2.1.17). Catalysed by 3-hydroxyacyl-CoA dehydrogenase / enoyl-CoA hydratase / 3-hydroxybutyryl-CoA epimerase: KY5_7098.
(S)-3-Hydroxybutanoyl-CoA <=> Acetoacetyl-CoA. (S)-3-Hydroxybutanoyl-CoA + NAD+ <=> Acetoacetyl-CoA + NADH + H+ (R01975, EC 1.1.1.35). Catalysed by 3-hydroxyacyl-CoA dehydrogenase / enoyl-CoA hydratase / 3-hydroxybutyryl-CoA epimerase: KY5_7098.
Acetoacetyl-CoA <=> Acetyl-CoA. 2 Acetyl-CoA <=> CoA + Acetoacetyl-CoA (R00238, EC 2.3.1.16, 2.3.1.9). Catalysed by acetyl-CoA C-acetyltransferase: KY5_2400c, KY5_3277, KY5_4612, KY5_5517, KY5_7029, KY5_7097, KY5_7681.
(2S)-Ethylmalonyl-CoA <=> (2R)-Ethylmalonyl-CoA (R09979, EC 5.1.99.1). Catalysed by methylmalonyl-CoA/ethylmalonyl-CoA epimerase: KY5_5516c.
(2R)-Ethylmalonyl-CoA <=> (2S)-Methylsuccinyl-CoA (R09292, EC 5.4.99.63). Catalysed by ethylmalonyl-CoA mutase: KY5_6786c.
(S)-Malate <=> Pyruvate. (S)-Malate + NAD+ <=> Pyruvate + CO2 + NADH + H+ (R00214, EC 1.1.1.38). Catalysed by malate dehydrogenase (oxaloacetate-decarboxylating): KY5_3108c, KY5_5403.
Acetate => Acetyl-CoA. ATP + Acetate + CoA <=> AMP + Diphosphate + Acetyl-CoA (R00235, EC 6.2.1.1). Catalysed by acetyl-CoA synthetase: KY5_4346c, KY5_6513.
10-Formyltetrahydrofolate => 5,10-Methenyltetrahydrofolate. 5,10-Methenyltetrahydrofolate + H2O <=> 10-Formyltetrahydrofolate + H+ (R01655, EC 3.5.4.9). Catalysed by methylenetetrahydrofolate dehydrogenase (NADP+) / methenyltetrahydrofolate cyclohydrolase: KY5_4907.
5,10-Methenyltetrahydrofolate => 5,10-Methylenetetrahydrofolate. 5,10-Methylenetetrahydrofolate + NADP+ <=> 5,10-Methenyltetrahydrofolate + NADPH (R01220, EC 1.5.1.5). Catalysed by methylenetetrahydrofolate dehydrogenase (NADP+) / methenyltetrahydrofolate cyclohydrolase: KY5_4907.
5,10-Methylenetetrahydrofolate => 5-Methyltetrahydrofolate. 5-Methyltetrahydrofolate + NAD+ <=> 5,10-Methylenetetrahydrofolate + NADH + H+ (R07168, EC 1.5.1.54). Catalysed by methylenetetrahydrofolate reductase (NADH): KY5_2086c.
Propanoyl-CoA => Propenoyl-CoA. Propanoyl-CoA + Oxygen <=> Propenoyl-CoA + Hydrogen peroxide (R12356, EC 1.3.3.6). Catalysed by acyl-CoA oxidase: KY5_6075c.
3-Oxopropanoate => Acetyl-CoA. 3-Oxopropanoate + CoA + NAD+ <=> Acetyl-CoA + CO2 + NADH + H+ (R00705, EC 1.2.1.18, 1.2.1.27). Catalysed by malonate-semialdehyde dehydrogenase (acetylating) / methylmalonate-semialdehyde dehydrogenase: KY5_2882c, KY5_7614.
3-Oxopropanoate => Acetyl-CoA. 3-Oxopropanoate + CoA + NADP+ <=> Acetyl-CoA + CO2 + NADPH + H+ (R00706, EC 1.2.1.18). Catalysed by malonate-semialdehyde dehydrogenase (acetylating) / methylmalonate-semialdehyde dehydrogenase: KY5_2882c, KY5_7614.
O-Acetyl-L-serine + Hydrogen sulfide => L-Cysteine. O-Acetyl-L-serine + Hydrogen sulfide <=> L-Cysteine + Acetate (R00897, EC 2.5.1.47). Catalysed by cysteine synthase: KY5_0845c.
D-Ribose 5-phosphate <=> 5-Phospho-alpha-D-ribose 1-diphosphate. ATP + D-Ribose 5-phosphate <=> AMP + 5-Phospho-alpha-D-ribose 1-diphosphate (R01049, EC 2.7.6.1). Catalysed by ribose-phosphate pyrophosphokinase: KY5_3325.
L-Glutamate => L-threo-3-Methylaspartate. L-threo-3-Methylaspartate <=> L-Glutamate (R00262, EC 5.4.99.1). Catalysed by methylaspartate mutase sigma subunit: KY5_0484c, KY5_6021; methylaspartate mutase epsilon subunit: KY5_0483c, KY5_6022.
(Z)-But-2-ene-1,2,3-tricarboxylate <=> (2S,3R)-3-Hydroxybutane-1,2,3-tricarboxylate. (2S,3R)-3-Hydroxybutane-1,2,3-tricarboxylate <=> (Z)-But-2-ene-1,2,3-tricarboxylate + H2O (R04425, EC 4.2.1.99). Catalysed by aconitate hydratase A / 2-methylisocitrate dehydratase: KY5_6133.
(S)-Malate <=> Acetyl-CoA + Glyoxylate. (S)-Malate + CoA <=> Acetyl-CoA + H2O + Glyoxylate (R00472, EC 2.3.3.9). Catalysed by malate synthase: KY5_6603c.
Pyruvate => Acetyl-CoA. Pyruvate + CoA + NAD+ <=> Acetyl-CoA + CO2 + NADH + H+ (R00209, EC 1.2.1.104). Catalysed by pyruvate dehydrogenase E1 component: KY5_0932, KY5_2168, KY5_2447; dihydrolipoyl dehydrogenase: KY5_0322, KY5_2165; pyruvate dehydrogenase E2 component (dihydrolipoyllysine-residue acetyltransferase): KY5_2166.
Crotonoyl-CoA => Butanoyl-CoA. Butanoyl-CoA + NAD+ <=> Crotonoyl-CoA + NADH + H+ (R01171, EC 1.3.1.44). Catalysed by enoyl-[acyl-carrier protein] reductase / trans-2-enoyl-CoA reductase (NAD+): KY5_6735.
Butanoyl-CoA => Crotonoyl-CoA. Butanoyl-CoA + FAD <=> FADH2 + Crotonoyl-CoA (R01175, EC 1.3.3.6). Catalysed by acyl-CoA oxidase: KY5_6075c.
Crotonoyl-CoA => Butanoyl-CoA. Butanoyl-CoA + NADP+ <=> Crotonoyl-CoA + NADPH + H+ (R09738, EC 1.3.1.86). Catalysed by crotonyl-CoA reductase: KY5_6787c, KY5_7834.
(S)-3-Hydroxybutanoyl-CoA <=> Acetoacetyl-CoA. (S)-3-Hydroxybutanoyl-CoA + NADP+ <=> Acetoacetyl-CoA + NADPH + H+ (R01976, EC 1.1.1.157). Catalysed by 3-hydroxybutyryl-CoA dehydrogenase: KY5_1386, KY5_4117, KY5_5502, KY5_6789c, KY5_7819c.
2-Oxoglutarate => Succinyl-CoA. 2-Oxoglutarate + CoA + NAD+ <=> Succinyl-CoA + CO2 + NADH + H+ (R08549, EC 1.2.1.105). Catalysed by dihydrolipoyl dehydrogenase: KY5_0322, KY5_2165; multifunctional 2-oxoglutarate metabolism enzyme: KY5_5413c.
alpha-D-Glucose 6-phosphate <=> beta-D-Fructose 6-phosphate (R02740, EC 5.3.1.9). Catalysed by glucose-6-phosphate isomerase: KY5_1866c.
L-Serine => Ammonia + Pyruvate. L-Serine <=> Pyruvate + Ammonia (R00220, EC 4.3.1.17, 4.3.1.19). Catalysed by L-serine dehydratase: KY5_5622c; threonine dehydratase: KY5_5099, KY5_8125c.
Formate => CO2. Formate + NAD+ <=> H+ + CO2 + NADH (R00519, EC 1.17.1.9). Catalysed by formate dehydrogenase major subunit: KY5_7533; formate dehydrogenase iron-sulfur subunit: KY5_7534; formate dehydrogenase subunit gamma: KY5_1536c.
D-Gluconic acid => 6-Phospho-D-gluconate. ATP + D-Gluconic acid <=> ADP + 6-Phospho-D-gluconate (R01737, EC 2.7.1.12). Catalysed by gluconokinase: KY5_1534.
Formaldehyde => Formate. S-(Hydroxymethyl)glutathione + NAD+ <=> S-Formylglutathione + NADH + H+ (R06983, EC 1.1.1.284). Catalysed by S-(hydroxymethyl)glutathione dehydrogenase / alcohol dehydrogenase: KY5_1574c, KY5_2365c.
Links beta-D-Glucose and D-Glucono-1,5-lactone. beta-D-Glucose + NAD+ <=> D-Glucono-1,5-lactone + NADH + H+ (R01520, EC 1.1.1.47). Catalysed by glucose 1-dehydrogenase: KY5_4403.
D-Glucono-1,5-lactone => D-Gluconic acid. D-Glucono-1,5-lactone + H2O <=> D-Gluconic acid (R01519, EC 3.1.1.17). Catalysed by gluconolactonase: KY5_7883c.
Links beta-D-Glucose and D-Glucono-1,5-lactone. beta-D-Glucose + NADP+ <=> D-Glucono-1,5-lactone + NADPH + H+ (R01521, EC 1.1.1.47). Catalysed by glucose 1-dehydrogenase: KY5_4403.

Modules complete in this genome
Serine biosynthesis, glycerate-3P => serine (M00020)
Citrate cycle, first carbon oxidation, oxaloacetate => 2-oxoglutarate (M00010)
Citrate cycle, second carbon oxidation, 2-oxoglutarate => oxaloacetate (M00011)
Glycolysis, core module involving three-carbon compounds (M00002)
Pentose phosphate pathway (Pentose phosphate cycle) (M00004)
PRPP biosynthesis, ribose-5P => PRPP (M00005)
Pentose phosphate pathway, oxidative phase, glucose-6P => ribulose-5P (M00006)
Glycolysis (Embden-Meyerhof pathway), glucose => pyruvate (M00001)
Pentose phosphate pathway, non-oxidative phase, fructose-6P => ribose-5P (M00007)
Citrate cycle (TCA cycle, Krebs cycle) (M00009)
Propanoyl-CoA metabolism, propanoyl-CoA => succinyl-CoA (M00741)
Glycine cleavage system (M00621)
Phosphate acetyltransferase-acetate kinase pathway, acetyl-CoA => acetate (M00579)
CAM (Crassulacean acid metabolism), dark (M00168)
Pyruvate oxidation, pyruvate => acetyl-CoA (M00307)
